Organism: Rattus norvegicus
Category: Metabolic
Propagated by homology from PW023955

Reactions among these elements
1. Dihydroxyacetone phosphate + NADH => Glycerol 3-phosphate + NAD; enzyme: Glycerol-3-phosphate dehydrogenase [NAD(+)], cytoplasmic
2. Meadoyl-CoA + Glycerol 3-phosphate => Coenzyme A + LysoPA(20:3(5Z,8Z,11Z)/0:0); enzyme: Glycerol-3-phosphate acyltransferase (Gpat2)
3. LysoPA(20:3(5Z,8Z,11Z)/0:0) + Docosanoyl-CoA => Coenzyme A + PA(20:3(5Z,8Z,11Z)/22:0); enzyme: 1-Acyl-sn-glycerol-3-phosphate acyltransferase
4. PA(20:3(5Z,8Z,11Z)/22:0) + Water => DG(20:3(5Z,8Z,11Z)/22:0/0:0) + Phosphate; enzyme: Phosphatidate phosphatase
5. DG(20:3(5Z,8Z,11Z)/22:0/0:0) + Eicosatetraenoyl-CoA => TG(20:3(5Z,8Z,11Z)/22:0/20:4(8Z,11Z,14Z,17Z)) + Coenzyme A; enzyme: Diacylglycerol O-acyltransferase

Proteins
Glycerol-3-phosphate dehydrogenase [NAD(+)], cytoplasmic (Gpd1, Q5I0F4)

Metabolites
Coenzyme A; DG(20:3(5Z,8Z,11Z)/22:0/0:0); Dihydroxyacetone phosphate; Docosanoyl-CoA; Eicosatetraenoyl-CoA; Glycerol 3-phosphate; Hydrogen Ion; LysoPA(20:3(5Z,8Z,11Z)/0:0); Meadoyl-CoA; NAD; NADH; PA(20:3(5Z,8Z,11Z)/22:0); Phosphate; TG(20:3(5Z,8Z,11Z)/22:0/20:4(8Z,11Z,14Z,17Z)); Water

Description
A triglyceride (TG, triacylglycerol, TAG, or triacylglyceride) is an ester derived from glycerol and three fatty acids. Triglycerides are the main constituents of body fat in humans and other animals, as well as vegetable fat. They are also present in the blood to enable the bidirectional transference of adipose fat and blood glucose from the liver, and are a major component of human skin oils. (Wikipedia) De novo biosynthesis of triglycerides is also known as the phosphatidic acid pathway, and it is mainly associated with the liver and adipose tissue. All membrane-localized enzymes are coloured dark green in the image. First, dihydroxyacetone phosphate (or glycerone phosphate) from glycolysis is used by the cytosolic enzyme glycerol-3-phosphate dehydrogenase [NAD(+)] to synthesize sn-glycerol 3-phosphate. Second, the mitochondrial outer membrane enzyme glycerol-3-phosphate acyltransferase esterifies an acyl-group to the sn-1 position of sn-glycerol 3-phosphate to form 1-acyl-sn-glycerol 3-phosphate (lysophosphatidic acid or LPA). The next three steps are localized to the endoplasmic reticulum membrane. The enzyme 1-acyl-sn-glycerol-3-phosphate acyltransferase converts LPA into phosphatidic acid (1,2-diacyl-sn-glycerol 3-phosphate) by esterifying an acyl-group to the sn-2 position of the glycerol backbone. Next, magnesium-dependent phosphatidate phosphatase catalyzes the conversion of phosphatidic acid into diacylglycerol. Last, the enzyme diacylglycerol O-acyltransferase synthesizes triacylglycerol from diacylglycerol and a fatty acyl-CoA.

Pathway: De Novo Triacylglycerol Biosynthesis TG(20:3(5Z,8Z,11Z)/22:0/20:4(8Z,11Z,14Z,17Z)) (PW173642)